A KEGG organism pathway
Organism: Staphylococcus aureus subsp. aureus JH9 (MRSA/VISA) (Prokaryotes > Bacteria > Bacilli > Staphylococcus)
The steps and any description are KEGG's general ones. This genome's genes are matched to them by orthology.

Reactions:
* D-Glucose 1-phosphate => UDP-glucose. UTP + D-Glucose 1-phosphate <=> Diphosphate + UDP-glucose (R00289, EC 2.7.7.9). Catalysed by UTP--glucose-1-phosphate uridylyltransferase: SaurJH9_2524.
* D-Glucose 1-phosphate <=> D-Glucose 6-phosphate (R08639, EC 5.4.2.2). Catalysed by phosphoglucomutase: SaurJH9_2517.
* D-Glucose => D-Glucose 6-phosphate. ATP + D-Glucose <=> ADP + D-Glucose 6-phosphate (R00299, EC 2.7.1.2). Catalysed by glucokinase: SaurJH9_1605.
* D-Glucose 6-phosphate <=> D-Fructose 6-phosphate (R00771, EC 5.3.1.9). Catalysed by glucose-6-phosphate isomerase: SaurJH9_0962, SaurJH9_2766.
* alpha,alpha'-Trehalose 6-phosphate => D-Glucose + D-Glucose 6-phosphate. H2O + alpha,alpha'-Trehalose 6-phosphate <=> D-Glucose + D-Glucose 6-phosphate (R00837, EC 3.2.1.93). Catalysed by trehalose-6-phosphate hydrolase: SaurJH9_0496.
* alpha,alpha-Trehalose => alpha,alpha'-Trehalose 6-phosphate. alpha,alpha-Trehalose + Protein N(pi)-phospho-L-histidine <=> alpha,alpha'-Trehalose 6-phosphate + Protein histidine (R02780, EC 2.7.1.201). Catalysed by sugar PTS system EIIA component: SaurJH9_1482; trehalose PTS system EIIBC or EIIBCA component: SaurJH9_0495.
* 6-Phospho-beta-D-glucosyl-(1,4)-D-glucose => D-Glucose 6-phosphate + D-Glucose. 6-Phospho-beta-D-glucosyl-(1,4)-D-glucose + H2O <=> D-Glucose + D-Glucose 6-phosphate (R00839, EC 3.2.1.86). Catalysed by 6-phospho-beta-glucosidase: SaurJH9_0251.
* Maltose => D-Glucose. Maltose + H2O <=> 2 D-Glucose (R00028, EC 3.2.1.20). Catalysed by alpha-glucosidase: SaurJH9_1564.
* Maltose => Maltose 6'-phosphate. Protein N(pi)-phospho-L-histidine + Maltose <=> Protein histidine + Maltose 6'-phosphate (R04111, EC 2.7.1.208). Catalysed by alpha-glucoside PTS system EIICB component: SaurJH9_2347; sugar PTS system EIIA component: SaurJH9_1482; maltose/glucose PTS system EIICB component: SaurJH9_0227.
* Sucrose => D-Glucose + D-Fructose. Sucrose + H2O <=> D-Fructose + D-Glucose (R00801, EC 3.2.1.20, 3.2.1.26). Catalysed by alpha-glucosidase: SaurJH9_1564; beta-fructofuranosidase: SaurJH9_2078.
* D-Fructose => D-Fructose 6-phosphate. ATP + D-Fructose <=> ADP + D-Fructose 6-phosphate (R00760, EC 2.7.1.4). Catalysed by fructokinase: SaurJH9_2077.
* Sucrose => Sucrose 6-phosphate. Sucrose + Protein N(pi)-phospho-L-histidine <=> Sucrose 6-phosphate + Protein histidine (R00811, EC 2.7.1.211). Catalysed by sucrose PTS system EIIBCA or EIIBC component: SaurJH9_0177, SaurJH9_2403.
* Sucrose 6-phosphate => D-Fructose + D-Glucose 6-phosphate. Sucrose 6-phosphate + H2O <=> D-Fructose + D-Glucose 6-phosphate (R03921, EC 3.2.1.26). Catalysed by beta-fructofuranosidase: SaurJH9_2078.

Name of this pathway: Starch and sucrose metabolism - Staphylococcus aureus subsp. aureus JH9 (MRSA/VISA)
KEGG pathway saj00500
Class: Metabolism > Carbohydrate metabolism
